One subsystem of Lactobacillus brevis strain A (Tjmoutinho/Lactobacillus), a genome-scale metabolic model of Levilactobacillus brevis: 9 reactions and 9 genes.
The model file names no subsystems; reactions are grouped by the subsystem or pathway that their identifiers have in BiGG, VMH, KEGG or MetaCyc, so a group may be only a fragment of its pathway.

- ATP + Mevalonic acid ⇌ ADP + H+ + 5-phosphomevalonate in the cytosol. ATP:(R)-mevalonate 5-phosphotransferase (EC 2.7.1.36), encoded by 1580_._130_._peg_._1674 or 1580_._130_._peg_._2212.
- ATP + H+ + 5-phosphomevalonate ⇌ ADP + 5-diphosphomevalonate in the cytosol. ATP:(R)-5-phosphomevalonate phosphotransferase (EC 2.7.4.2), encoded by 1580_._130_._peg_._1672.
- ATP + 5-diphosphomevalonate → ADP + Phosphate + CO2 + Isopentenyldiphosphate in the cytosol. ATP:(R)-5-diphosphomevalonate carboxy-lyase (adding ATP; isopentenyl-diphosphate-forming) (EC 4.1.1.33), encoded by 1580_._130_._peg_._1673.
- Isopentenyldiphosphate + Farnesyldiphosphate → PPi + H+ + Geranylgeranyl diphosphate in the cytosol. trans,trans-Farnesyl-diphosphate:isopentenyl-diphosphate farnesyltranstransferase (EC 2.5.1.29), encoded by 1580_._130_._peg_._2520.
- Isopentenyldiphosphate ⇌ DMAPP in the cytosol. Isopentenyl-diphosphate delta3-delta2-isomerase (EC 5.3.3.2), encoded by 1580_._130_._peg_._1671.
- Isopentenyldiphosphate + DMAPP → PPi + H+ + Geranyldiphosphate in the cytosol. Dimethylallyl-diphosphate:isopentenyl-diphosphate (EC 2.5.1.1), encoded by 1580_._130_._peg_._1835.
- Isopentenyldiphosphate + Geranyldiphosphate → PPi + H+ + Farnesyldiphosphate in the cytosol. Geranyl-diphosphate:isopentenyl-diphosphate geranyltrans-transferase (EC 2.5.1.10), encoded by 1580_._130_._peg_._1835 or 1580_._130_._peg_._1835.
- 8 Isopentenyldiphosphate + Farnesyldiphosphate ⇌ 8 PPi + 8 H+ + Bactoprenyl diphosphate in the cytosol. Undecaprenyl diphosphate synthase (EC 2.5.1.31), encoded by 1580_._130_._peg_._1971.
- 2 NAD + CoA + Mevalonic acid ⇌ 2 NADH + 2 H+ + HMG-CoA in the cytosol. (R)-Mevalonate:NAD+ oxidoreductase (CoA-acetylating) (EC 1.1.1.88), encoded by 1580_._130_._peg_._1508.

Subsystem: Terpenoid backbone biosynthesis